525381.4 (emmamglass/PATHGENN): Transport
Organism: Streptococcus pneumoniae TCH8431/19A
34 reactions.
The model file names no subsystems; reactions are grouped by the subsystem or pathway that their identifiers have in BiGG, VMH, KEGG or MetaCyc, so a group may be only a fragment of its pathway.

1. Trans-Rxnavi-26433.Ce.Brachyexp.2-Deoxyribose_2-Deoxyribose (rxn29369_c)
   Thyminose [extracellular] -> Thyminose [cytosol]

2. L-cysteine transport via diffusion (extracellular to periplasm) (rxn08284_c)
   L-Cysteine [extracellular] -> L-Cysteine [cytosol]

3. L-arginine transport via diffusion (extracellular to periplasm) (rxn08155_c)
   L-Arginine [extracellular] -> L-Arginine [cytosol]

4. L-leucine transport via diffusion (extracellular to periplasm) (rxn08786_c)
   L-Leucine [extracellular] -> L-Leucine [cytosol]

5. L-tyrosine transport via diffusion (extracellular to periplasm) (rxn09339_c)
   L-Tyrosine [extracellular] -> L-Tyrosine [cytosol]

6. cobalt (Co+2) transport via diffusion (extracellular to periplasm) (rxn08241_c)
   Co2+ [extracellular] -> Co2+ [cytosol]

7. L-isoleucine transport via diffusion (extracellular to periplasm) (rxn08747_c)
   L-Isoleucine [extracellular] -> L-Isoleucine [cytosol]

8. Vitamin B6 Transport (Plasma Membrane) (rxn13097_c)
   Pyridoxol [extracellular] -> Pyridoxol [cytosol]

9. calcium (Ca+2) transport via diffusion (extracellular to periplasm) (rxn08186_c)
   Ca2+ [extracellular] -> Ca2+ [cytosol]

10. chloride (Cl-1) transport via diffusion (extracellular to periplasm) (rxn08234_c)
   Cl- [extracellular] -> Cl- [cytosol]

11. L-methionine transport via diffusion (extracellular to periplasm) (rxn08920_c)
   L-Methionine [extracellular] -> L-Methionine [cytosol]

12. phosphate transport via diffusion (extracellular to periplasm) (rxn09121_c)
   Phosphate [extracellular] -> Phosphate [cytosol]

13. - (rxn32502_c)
   L-Glutamate [extracellular] + L-Proline [extracellular] -> L-Glutamate [cytosol] + L-Proline [cytosol]

14. L-histidine transport via diffusion (extracellular to periplasm) (rxn08721_c)
   L-Histidine [extracellular] -> L-Histidine [cytosol]

15. magnesium transport in/out via permease (no H+) (rxn05616_c), EC 1.A.35.-.-
   Mg [extracellular] -> Mg [cytosol]

16. Riboflavin permease (rxn05224_c)
   Riboflavin [extracellular] -> Riboflavin [cytosol]

17. Potassium uptake (rxn05206_c), EC 1.A.1.-.-
   K+ [extracellular] -> K+ [cytosol]

18. Nicotinamide Transport (rxn10867_c)
   Nicotinamide [extracellular] -> Nicotinamide [cytosol]

19. Folate Transport (Plasma Membrane) (rxn29888_c)
   Folate [extracellular] -> Folate [cytosol]

20. manganese transport in via permease (no H+) (rxn08947_c)
   Mn2+ [extracellular] -> Mn2+ [cytosol]

21. cytosine transport via diffusion (extracellular to periplasm) (rxn08267_c)
   Cytosine [extracellular] -> Cytosine [cytosol]

22. Hypoxanthine transport via diffusion (extracellular to periplasm) (rxn08737_c)
   HYXN [extracellular] -> HYXN [cytosol]

23. L-lysine transport via diffusion (extracellular to periplasm) (rxn08856_c)
   L-Lysine [extracellular] -> L-Lysine [cytosol]

24. Pantothenate sodium symporter (periplasm) (rxn09165_c)
   PAN [extracellular] + Na+ [extracellular] -> PAN [cytosol] + Na+ [cytosol]

25. Trans-Rxnbwi-115362.Ce.Maizeexp.Val_Val (rxn05245_c)
   L-Valine [extracellular] -> L-Valine [cytosol]

26. tryptophan uptake (rxn05222_c)
   L-Tryptophan [extracellular] -> L-Tryptophan [cytosol]

27. TRANS-RXN0-240.cp (rxn29122_c)
   BIOT [extracellular] -> BIOT [cytosol]

28. glucose transport via diffusion (extracellular to periplasm) (rxn08617_c)
   D-Glucose [extracellular] -> D-Glucose [cytosol]

29. L-serine transport via diffusion (extracellular to periplasm) (rxn09248_c)
   L-Serine [extracellular] -> L-Serine [cytosol]

30. L-glutamine transport via diffusion (extracellular to periplasm) (rxn08625_c)
   L-Glutamine [extracellular] -> L-Glutamine [cytosol]

31. L-threonine transport via diffusion (extracellular to periplasm) (rxn09307_c)
   L-Threonine [extracellular] -> L-Threonine [cytosol]

32. Trans-Rxnbwi-115362.Ce.Maizeexp.Asn_Asn (rxn05220_c)
   L-Asparagine [extracellular] -> L-Asparagine [cytosol]

33. L-phenylalanine transport via diffusion (extracellular to periplasm) (rxn09118_c)
   L-Phenylalanine [extracellular] -> L-Phenylalanine [cytosol]

34. Trans-Rxnbwi-115362.Ce.Maizeexp.Gly_Gly (rxn05218_c)
   Glycine [extracellular] -> Glycine [cytosol]